# Carbon fixation pathways in prokaryotes - Mycoplasmoides gallisepticum R(high)
KEGG pathway mgh00720
Organism: Mycoplasmoides gallisepticum R(high) (Prokaryotes > Bacteria > Mycoplasmatota > Mycoplasmoides)
The steps and any description are KEGG's general ones. This genome's genes are matched to them by orthology.
Class: Metabolism > Energy metabolism

Carbon fixation is an important pathway for autotrophs living in various environments. Plants and cyanobacteria fix CO2 as organic compounds using solar energy mainly by the reductive pentose phosphate cycle (also called Calvin cycle, Calvin-Benson cycle, or Calvin-Benson-Bassham cycle). There are, at least, five additional carbon fixation pathways known to exist in autotrophic bacteria and archaea, which differ in reducing compounds, energy source, and oxygen sensitivity of enzymes. (i) The reductive citric acid cycle (Arnon-Buchanan cycle) is found in microaerophiles and anaerobes, such as green sulfur bacteria. In one complete turn of this cycle, four molecules of CO2 are fixed by the enzymes that are sensitive to oxygen, resulting in the production of one molecule of oxaloacetate, which is itself an intermediate of the cycle. (ii) The reductive acetyl-CoA pathway (Wood-Ljungdahl pathway) is found in strictly anaerobic bacteria and archaea (Proteobacteria, Planctomycetes, Spirochaetes, and Euryarchaeota), some of which are methane-forming. A bifunctional enzyme, carbon monoxide dehydrogenase/acetyl-CoA synthase, catalyzes the reactions from CO2 to CO and from CO2 to a methyl group, and then to generate acetyl-CoA. (iii) The 3-hydroxypropionate bicycle is found in some green non-sulphur bacteria of the family Chloroflexaceae. In one complete turn of this bicycle, three molecules of bicarbonate are converted into one molecule of pyruvate. In addition, this bicycle provides the secondary benefit of useful intermediates for biosynthesis: acetyl-CoA, glyoxylate, and succinyl-CoA. (iv) The hydroxypropionate-hydroxybutyrate cycle is found in aerobic Crenarchaeota, Acidianus, Metallosphaera, and Sulfolobales. Some of the intermediates and the carboxylation reactions are the same as in the 3-hydroxypropionate bicycle. One complete turn of this cycle generates two molecules of acetyl-CoA, one of which is reutilized in the the cycle and the other is removed for cell material biosynthesis. (v) The dicarboxylate-hydroxybutyrate cycle was named after its intermediates: succinate (a kind of dicarboxylate) and hydroxybutyrate. This cycle has been found only in Ignicoccus hospitals, a strictly anaerobic hyperthermophilic archaea. Recent genome study suggests that this cycle may exist in Desulfurococcales (to which Ignicoccus belongs) and Thermoproteales (a taxon close to the origin of archaea). The first half of the cycle, from acetyl-CoA to succinate-CoA, corresponds to the reductive citric acid cycle and the latter half of the cycle, from succinate-CoA to two molecules of acetyl-CoA, corresponds to the hydroxypropionate-hydroxybutyrate cycle.

## Phosphate acetyltransferase-acetate kinase pathway, acetyl-CoA => acetate (module M00579, complete in this genome)
(1) Acetyl-CoA <=> Acetyl phosphate. Acetyl-CoA + Orthophosphate <=> CoA + Acetyl phosphate (R00230, EC 2.3.1.8). Catalysed by phosphate acetyltransferase: pta (MGAH_0432).
(2) Acetyl phosphate <=> Acetate. ATP + Acetate <=> ADP + Acetyl phosphate (R00315, EC 2.7.2.1). Catalysed by acetate kinase: ackA (MGAH_0169).

## Further reactions
  10-Formyltetrahydrofolate => 5,10-Methenyltetrahydrofolate. 5,10-Methenyltetrahydrofolate + H2O <=> 10-Formyltetrahydrofolate + H+ (R01655, EC 3.5.4.9). Catalysed by methylenetetrahydrofolate dehydrogenase (NADP+) / methenyltetrahydrofolate cyclohydrolase: folD (MGAH_0596).
  5,10-Methenyltetrahydrofolate => 5,10-Methylenetetrahydrofolate. 5,10-Methylenetetrahydrofolate + NADP+ <=> 5,10-Methenyltetrahydrofolate + NADPH (R01220, EC 1.5.1.5). Catalysed by methylenetetrahydrofolate dehydrogenase (NADP+) / methenyltetrahydrofolate cyclohydrolase: folD.

## Modules complete in this genome
  Phosphate acetyltransferase-acetate kinase pathway, acetyl-CoA => acetate (M00579)
